One subsystem of AGORA2 Staphylococcus aureus subsp aureus COL, a genome-scale metabolic model of Staphylococcus aureus subsp aureus COL, version 2.01: 6 reactions and 5 genes.

1. Dimethylallyltranstransferase, EC 2.5.1.1
   Dimethylallyl diphosphate + Isopentenyl diphosphate => Geranyl diphosphate + Diphosphate  (cytosol)
   Genes: unknown genes and SACOL_RS07975

2. Geranyltranstransferase, EC 2.5.1.10
   Geranyl diphosphate + Isopentenyl diphosphate => Farnesyl diphosphate + Diphosphate  (cytosol)
   Genes: SACOL_RS07975 and unknown genes

3. farnesyl-diphosphate:farnesyl-diphosphate farnesyltransferase (4,4-diapophytoene forming)
   2 Farnesyl diphosphate => Dehydrosqualene + 2 Diphosphate  (cytosol)
   Genes: SACOL_RS13500

4. Farnesyltranstransferase, EC 2.5.1.29
   Farnesyl diphosphate + Isopentenyl diphosphate => 2-trans,6-trans,10-trans-geranylgeranyl diphosphate(3-) + Diphosphate  (cytosol)
   Genes: SACOL_RS07685 or SACOL_RS07695

5. Farnesyltranstransferase (Trans, Trans, Cis-Geranylgeranyl Diphosphate-Generating), EC 2.5.1.-
   Farnesyl diphosphate + Isopentenyl diphosphate => Diphosphate + trans,trans,cis-Geranylgeranyl diphosphate  (cytosol)
   Genes: SACOL_RS06530

6. (R)-Mevalonate:NADP+ Oxidoreductase (Coa Acylating), EC 1.1.1.34
   Coenzyme A + (R)-mevalonate + 2 Nicotinamide adenine dinucleotide phosphate <=> 2 proton + Hydroxymethylglutaryl-CoA + 2 Nicotinamide adenine dinucleotide phosphate - reduced  (cytosol)

Genes: SACOL_RS07975, SACOL_RS13500, SACOL_RS07685, SACOL_RS07695, SACOL_RS06530

Subsystem: Cholesterol metabolism